Carbon metabolism in an organism or community that the file does not name
Subsystem of matlab (LabFisUFV/lista-GEM), a genome-scale metabolic model of an organism or community that the file does not name. It holds 92 reactions and 88 genes.
The model file names no subsystems; reactions are grouped by the subsystem or pathway that their identifiers have in BiGG, VMH, KEGG or MetaCyc, so a group may be only a fragment of its pathway.

1. acetyl-CoA synthetase (r_0113), EC 6.2.1.1
   acetate + ATP + CoA → acetyl-CoA + AMP + diphosphate  (mitochondrion)
   Genes: ODQ74542.1
   Note: Included by getModelFromHomology

2. acetyl-CoA C-acetyltransferase (r_0104), EC 2.3.1.9
   2 acetyl-CoA → acetoacetyl-CoA + CoA  (mitochondrion)
   Genes: ODQ70042.1 or ODQ73140.1 or ODQ74452.1 or ODQ76795.1
   Note: Included by getModelFromHomology

3. citrate synthase (r_0300), EC 2.3.3.1
   acetyl-CoA + H2O + oxaloacetate → citrate + CoA + H+  (mitochondrion)
   Genes: ODQ74140.1 or ODQ76391.1
   Note: Included by getModelFromHomology

4. citrate to cis-aconitate(3-) (r_0302), EC 4.2.1.3
   citrate ⇌ cis-aconitate + H2O  (mitochondrion)
   Genes: ODQ71902.1 or ODQ72528.1 or ODQ71902.1 or ODQ72528.1
   Note: Included by getModelFromHomology

5. cis-aconitate(3-) to isocitrate (r_0280), EC 4.2.1.3
   cis-aconitate + H2O ⇌ isocitrate  (mitochondrion)
   Genes: ODQ71902.1 or ODQ72528.1 or ODQ71902.1 or ODQ72528.1
   Note: Included by getModelFromHomology

6. isocitrate dehydrogenase (NAD+) (r_0658), EC 1.1.1.41
   isocitrate + NAD → 2-oxoglutarate + CO2 + NADH  (mitochondrion)
   Genes: ODQ68909.1 or ODQ71761.1 or ODQ73490.1 or ODQ68909.1 or ODQ71761.1 or ODQ73490.1
   Note: Included by getModelFromHomology

7. L-alanine transaminase (r_0674), EC 2.6.1.2
   2-oxoglutarate + L-alanine ⇌ L-glutamate + pyruvate  (mitochondrion)
   Genes: ODQ72596.1
   Note: Included by getModelFromHomology

8. aspartate transaminase (r_0217), EC 2.6.1.1
   L-glutamate + oxaloacetate → 2-oxoglutarate + L-aspartate  (mitochondrion)
   Genes: ODQ71164.1 or ODQ72051.1
   Note: Included by getModelFromHomology

9. L-erythro-4-hydroxyglutamate:2-oxoglutarate aminotransferase (r_0682), EC 2.6.1.1
   2-oxoglutarate + erythro-4-hydroxy-L-glutamic acid → 4-hydroxy-2-oxoglutarate + L-glutamate  (mitochondrion)
   Genes: ODQ71164.1 or ODQ72051.1
   Note: Included by getModelFromHomology

10. oxoglutarate dehydrogenase (lipoamide) (r_0832), EC 1.2.4.2, 1.8.1.4, 2.3.1.61
   2-oxoglutarate + H+ + lipoamide → CO2 + S(8)-succinyldihydrolipoamide  (mitochondrion)
   Genes: ODQ72966.1 and ODQ76554.1 and ODQ74141.1
   Note: Included by getModelFromHomology

11. oxoglutarate dehydrogenase (dihydrolipoamide S-succinyltransferase) (r_0831), EC 1.2.4.2, 1.8.1.4, 2.3.1.61
   CoA + S(8)-succinyldihydrolipoamide → dihydrolipoamide + succinyl-CoA  (mitochondrion)
   Genes: ODQ72966.1 and ODQ76554.1 and ODQ74141.1
   Note: Included by getModelFromHomology

12. glycine-cleavage complex (lipoamide) (r_0505), EC 1.2.4.2, 1.4.4.2, 1.8.1.4, 2.1.2.10, 2.3.1.61
   dihydrolipoamide + NAD → H+ + lipoamide + NADH  (mitochondrion)
   Genes: (ODQ72966.1 and ODQ76554.1 and ODQ74141.1) or (ODQ72966.1 and ODQ76554.1 and ODQ74141.1) or ODQ74141.1
   Note: Included by getModelFromHomology

13. succinate-CoA ligase (ADP-forming) (r_1022), EC 6.2.1.5
   ADP + phosphate + succinyl-CoA → ATP + CoA + succinate  (mitochondrion)
   Genes: ODQ76583.1 and ODQ74215.1
   Note: Included by getModelFromHomology

14. pyruvate dehydrogenase (r_0961), EC 1.2.4.1, 1.8.1.4, 2.3.1.12
   CoA + NAD + pyruvate → acetyl-CoA + CO2 + NADH  (mitochondrion)
   Genes: ODQ70549.1 and ODQ74985.1 and ODQ76554.1 and ODQ71639.1 and ODQ75009.1
   Note: Included by getModelFromHomology

15. isocitrate dehydrogenase (r_2131), EC 1.1.1.42
   isocitrate + NADP(+) → 2-oxoglutarate + CO2 + NADPH  (mitochondrion)
   Genes: ODQ71238.1
   Note: Included by getModelFromHomology

16. acetyl-CoA synthetase nuclear (r_0114), EC 6.2.1.1
   acetate + ATP + CoA → acetyl-CoA + AMP + diphosphate  (nucleus)
   Genes: ODQ74542.1
   Note: Included by getModelFromHomology

17. aldehyde dehydrogenase (2-methylbutanol, NAD) (r_0166), EC 1.1.1.-, 1.1.1.1, 1.1.1.284
   2-methylbutanal + H+ + NADH → 2-methylbutanol + NAD  (cytoplasm)
   Genes: ODQ68773.1 or ODQ69736.1 or ODQ69736.1 or ODQ73546.1
   Note: Included by getModelFromHomology

18. aldehyde dehydrogenase (2-phenylethanol, NAD) (r_0169), EC 1.1.1.-, 1.1.1.1, 1.1.1.284
   H+ + NADH + phenylacetaldehyde → 2-phenylethanol + NAD  (cytoplasm)
   Genes: ODQ68773.1 or ODQ69736.1 or ODQ69736.1 or ODQ73546.1
   Note: Included by getModelFromHomology

19. aldehyde dehydrogenase (isoamyl alcohol, NAD) (r_0179), EC 1.1.1.-, 1.1.1.1, 1.1.1.284
   3-methylbutanal + H+ + NADH → isoamylol + NAD  (cytoplasm)
   Genes: ODQ68773.1 or ODQ69736.1 or ODQ69736.1 or ODQ73546.1
   Note: Included by getModelFromHomology

20. aldehyde dehydrogenase (isobutyl alcohol, NAD) (r_0182), EC 1.1.1.-, 1.1.1.1, 1.1.1.284
   H+ + isobutyraldehyde + NADH → isobutanol + NAD  (cytoplasm)
   Genes: ODQ68773.1 or ODQ69736.1 or ODQ69736.1 or ODQ73546.1
   Note: Included by getModelFromHomology

21. aldehyde dehydrogenase (tryptophol, NAD) (r_0186), EC 1.1.1.-, 1.1.1.1, 1.1.1.284
   H+ + indol-3-ylacetaldehyde + NADH → NAD + tryptophol  (cytoplasm)
   Genes: ODQ68773.1 or ODQ69736.1 or ODQ69736.1 or ODQ73546.1
   Note: Included by getModelFromHomology

22. catalase (r_0255), EC 1.11.1.6
   2 hydrogen peroxide → 2 H2O + oxygen  (cytoplasm)
   Genes: ODQ71374.1 or ODQ72377.1 or ODQ73170.1
   Note: Included by getModelFromHomology

23. catalase (r_0256), EC 1.11.1.6
   2 hydrogen peroxide → 2 H2O + oxygen  (peroxisome)
   Genes: ODQ71374.1 or ODQ72377.1 or ODQ73170.1 or ODQ73170.1
   Note: Included by getModelFromHomology

24. citrate to cis-aconitate(3-), cytoplasmic (r_0303), EC 4.2.1.3
   citrate ⇌ cis-aconitate + H2O  (cytoplasm)
   Genes: ODQ71902.1 or ODQ72528.1 or ODQ71902.1 or ODQ72528.1
   Note: Included by getModelFromHomology

25. cis-aconitate(3-) to isocitrate (r_2305), EC 4.2.1.3
   cis-aconitate + H2O ⇌ isocitrate  (cytoplasm)
   Genes: ODQ71902.1 or ODQ72528.1 or ODQ71902.1 or ODQ72528.1
   Note: Included by getModelFromHomology

26. isocitrate dehydrogenase (NADP) (r_0659), EC 1.1.1.42
   isocitrate + NADP(+) → 2-oxoglutarate + CO2 + NADPH  (cytoplasm)
   Genes: ODQ71238.1
   Note: Included by getModelFromHomology

27. aspartate transaminase (r_0216), EC 2.6.1.1
   2-oxoglutarate + L-aspartate ⇌ L-glutamate + oxaloacetate  (cytoplasm)
   Genes: ODQ71164.1 or ODQ72051.1
   Note: Included by getModelFromHomology

28. phosphoserine transaminase (r_0918), EC 2.6.1.52
   3-phospho-hydroxypyruvate + L-glutamate → 2-oxoglutarate + 3-phospho-serine  (cytoplasm)
   Genes: ODQ72647.1
   Note: Included by getModelFromHomology

29. L-erythro-4-hydroxyglutamate:2-oxoglutarate aminotransferase (r_0681), EC 2.6.1.1
   2-oxoglutarate + erythro-4-hydroxy-L-glutamic acid → 4-hydroxy-2-oxoglutarate + L-glutamate  (cytoplasm)
   Genes: ODQ71164.1 or ODQ72051.1
   Note: Included by getModelFromHomology

30. phosphoserine phosphatase (L-serine) (r_0917), EC 3.1.3.3
   3-phospho-serine + H2O → L-serine + phosphate  (cytoplasm)
   Genes: ODQ70510.1 or ODQ72644.1
   Note: Included by getModelFromHomology

31. glycine hydroxymethyltransferase (r_0502), EC 2.1.2.1
   L-serine + THF ⇌ 5,10-methylenetetrahydrofolate + H2O + L-glycine  (cytoplasm)
   Genes: ODQ74139.1
   Note: Included by getModelFromHomology

32. 5,10-methylenetetrahydrofolate reductase (NADPH) (r_0080), EC 1.5.1.20
   5,10-methylenetetrahydrofolate + 2 H+ + NADPH → 5-methyltetrahydrofolate + NADP(+)  (cytoplasm)
   Genes: ODQ76672.1 or ODQ76750.1 or ODQ76672.1 or ODQ76750.1
   Note: Included by getModelFromHomology

33. glucose 6-phosphate dehydrogenase (r_0466), EC 1.1.1.49
   D-glucose 6-phosphate + NADP(+) → 6-O-phosphono-D-glucono-1,5-lactone + H+ + NADPH  (cytoplasm)
   Genes: ODQ70167.1
   Note: Included by getModelFromHomology

34. 6-phosphogluconolactonase (r_0091), EC 3.1.1.31
   6-O-phosphono-D-glucono-1,5-lactone + H2O → 6-phospho-D-gluconate + H+  (cytoplasm)
   Genes: ODQ70392.1
   Note: Included by getModelFromHomology

35. phosphogluconate dehydrogenase (r_0889), EC 1.1.1.44
   6-phospho-D-gluconate + NADP(+) → CO2 + D-ribulose 5-phosphate + NADPH  (cytoplasm)
   Genes: ODQ75057.1
   Note: Included by getModelFromHomology

36. ribose-5-phosphate isomerase (r_0982), EC 5.3.1.6
   D-ribulose 5-phosphate ⇌ ribose-5-phosphate  (cytoplasm)
   Genes: ODQ74236.1
   Note: Included by getModelFromHomology

37. phosphoribosylpyrophosphate synthetase (r_0916), EC 2.7.6.1
   ATP + ribose-5-phosphate → AMP + H+ + PRPP  (cytoplasm)
   Genes: ODQ70135.1 or ODQ71930.1 or ODQ76129.1 or ODQ71930.1 or ODQ76129.1
   Note: Included by getModelFromHomology

38. transketolase 1 (r_1049), EC 2.2.1.1
   D-xylulose 5-phosphate + ribose-5-phosphate ⇌ glyceraldehyde 3-phosphate + sedoheptulose 7-phosphate  (cytoplasm)
   Genes: ODQ68735.1 or ODQ71803.1 or ODQ73908.1 or ODQ68735.1 or ODQ71803.1 or ODQ73908.1
   Note: Included by getModelFromHomology

39. fructose-bisphosphate aldolase (r_0450), EC 4.1.2.13
   D-fructose 1,6-bisphosphate ⇌ dihydroxyacetone phosphate + glyceraldehyde 3-phosphate  (cytoplasm)
   Genes: ODQ72705.1
   Note: Included by getModelFromHomology

40. D-fructose 1-phosphate D-glyceraldehyde-3-phosphate-lyase (r_0322), EC 4.1.2.13
   D-fructose 1-phosphate ⇌ D-glyceraldehyde + dihydroxyacetone phosphate  (cytoplasm)
   Genes: ODQ72705.1
   Note: Included by getModelFromHomology

41. sedoheptulose 1,7-bisphosphate D-glyceraldehyde-3-phosphate-lyase (r_0990), EC 4.1.2.13
   sedoheptulose 1,7-bisphosphate ⇌ D-erythrose 4-phosphate + dihydroxyacetone phosphate  (cytoplasm)
   Genes: ODQ72705.1
   Note: Included by getModelFromHomology

42. transaldolase (r_1048), EC 2.2.1.2
   glyceraldehyde 3-phosphate + sedoheptulose 7-phosphate ⇌ D-erythrose 4-phosphate + D-fructose 6-phosphate  (cytoplasm)
   Genes: ODQ75171.1
   Note: Included by getModelFromHomology

43. transketolase 2 (r_1050), EC 2.2.1.1
   D-erythrose 4-phosphate + D-xylulose 5-phosphate ⇌ D-fructose 6-phosphate + glyceraldehyde 3-phosphate  (cytoplasm)
   Genes: ODQ68735.1 or ODQ71803.1 or ODQ73908.1 or ODQ68735.1 or ODQ71803.1 or ODQ73908.1
   Note: Included by getModelFromHomology

44. glucose-6-phosphate isomerase (r_0467), EC 5.3.1.9
   D-glucose 6-phosphate ⇌ D-fructose 6-phosphate  (cytoplasm)
   Genes: ODQ75626.1
   Note: Included by getModelFromHomology

45. phosphofructokinase (r_0886), EC 2.7.1.11
   ATP + D-fructose 6-phosphate → ADP + D-fructose 1,6-bisphosphate + H+  (cytoplasm)
   Genes: ODQ68926.1
   Note: Included by getModelFromHomology

46. fructose-bisphosphatase (r_0449), EC 3.1.3.11
   D-fructose 1,6-bisphosphate + H2O → D-fructose 6-phosphate + phosphate  (cytoplasm)
   Genes: ODQ71522.1
   Note: Included by getModelFromHomology

47. glyceraldehyde-3-phosphate dehydrogenase (r_0486), EC 1.2.1.12
   glyceraldehyde 3-phosphate + NAD + phosphate ⇌ 1,3-bisphospho-D-glycerate + H+ + NADH  (cytoplasm)
   Genes: ODQ75822.1 or ODQ75822.1
   Note: Included by getModelFromHomology

48. phosphoglycerate kinase (r_0892), EC 2.7.2.3
   1,3-bisphospho-D-glycerate + ADP ⇌ 3-phosphonato-D-glycerate(3-) + ATP  (cytoplasm)
   Genes: ODQ69690.1
   Note: Included by getModelFromHomology

49. phosphoglycerate dehydrogenase (r_0891), EC 1.1.1.399, 1.1.1.95
   3-phosphonato-D-glycerate(3-) + NAD → 3-phospho-hydroxypyruvate + H+ + NADH  (cytoplasm)
   Genes: ODQ74214.1 or ODQ70964.1 or ODQ76077.1
   Note: Included by getModelFromHomology

50. triose-phosphate isomerase (r_1054), EC 5.3.1.1
   dihydroxyacetone phosphate ⇌ glyceraldehyde 3-phosphate  (cytoplasm)
   Genes: ODQ69158.1 or ODQ69323.1
   Note: Included by getModelFromHomology

51. phosphofructokinase (s7p) (r_0887), EC 2.7.1.11
   ATP + sedoheptulose 7-phosphate → ADP + H+ + sedoheptulose 1,7-bisphosphate  (cytoplasm)
   Genes: ODQ68926.1
   Note: Included by getModelFromHomology

52. sedoheptulose bisphosphatase (r_2126), EC 3.1.3.37
   sedoheptulose 1,7-bisphosphate → phosphate + sedoheptulose 7-phosphate  (cytoplasm)
   Genes: ODQ74911.1
   Note: Included by getModelFromHomology

53. ribulose 5-phosphate 3-epimerase (r_0984), EC 5.1.3.1
   D-ribulose 5-phosphate ⇌ D-xylulose 5-phosphate  (cytoplasm)
   Genes: ODQ69509.1
   Note: Included by getModelFromHomology

54. L-serine deaminase (r_0689), EC 4.3.1.17, 4.3.1.19
   L-serine → ammonium + pyruvate  (cytoplasm)
   Genes: ODQ69765.1 or ODQ72615.1
   Note: Included by getModelFromHomology

55. pyruvate carboxylase (r_0958), EC 6.4.1.1
   ATP + bicarbonate + pyruvate → ADP + H+ + oxaloacetate + phosphate  (cytoplasm)
   Genes: ODQ71719.1 or ODQ71781.1 or ODQ73523.1 or ODQ71719.1 or ODQ71781.1 or ODQ73523.1 or ODQ71719.1 or ODQ71781.1 or ODQ73523.1
   Note: Included by getModelFromHomology

56. malate dehydrogenase, cytoplasmic (r_0714), EC 1.1.1.37
   (S)-malate + NAD ⇌ H+ + NADH + oxaloacetate  (cytoplasm)
   Genes: ODQ71211.1 or ODQ72602.1
   Note: Included by getModelFromHomology

57. phosphoenolpyruvate carboxykinase (r_0884), EC 4.1.1.49
   ATP + oxaloacetate → ADP + CO2 + phosphoenolpyruvate  (cytoplasm)
   Genes: ODQ75488.1
   Note: Included by getModelFromHomology

58. enolase (r_0366), EC 4.2.1.11
   2-phospho-D-glyceric acid ⇌ H2O + phosphoenolpyruvate  (cytoplasm)
   Genes: ODQ74427.1
   Note: Included by getModelFromHomology

59. pyruvate kinase (r_0962), EC 2.7.1.40
   ADP + H+ + phosphoenolpyruvate → ATP + pyruvate  (cytoplasm)
   Genes: ODQ76269.1
   Note: Included by getModelFromHomology

60. isocitrate lyase (r_0662), EC 4.1.3.1, 4.1.3.30
   isocitrate → glyoxylate + succinate  (cytoplasm)
   Genes: ODQ70139.1 or ODQ71547.1 or ODQ70139.1 or ODQ71547.1
   Note: Included by getModelFromHomology

61. alanine glyoxylate aminotransferase (r_0156), EC 2.6.1.44
   glyoxylate + L-alanine → L-glycine + pyruvate  (cytoplasm)
   Genes: ODQ70843.1
   Note: Included by getModelFromHomology

62. malate synthase (r_0716), EC 2.3.3.9
   acetyl-CoA + glyoxylate + H2O → (S)-malate + CoA + H+  (cytoplasm)
   Genes: ODQ71705.1
   Note: Included by getModelFromHomology

63. fumarase, cytoplasmic (r_0452), EC 4.2.1.2
   fumarate + H2O ⇌ (S)-malate  (cytoplasm)
   Genes: ODQ76133.1
   Note: Included by getModelFromHomology

64. cysteine synthase (r_0312), EC 2.5.1.47, 2.5.1.49
   hydrogen sulfide + O-acetyl-L-serine → acetate + H+ + L-cysteine  (cytoplasm)
   Genes: ODQ74956.1
   Note: Included by getModelFromHomology

65. acetyl-CoA synthetase (r_0112), EC 6.2.1.1
   acetate + ATP + CoA → acetyl-CoA + AMP + diphosphate  (cytoplasm)
   Genes: ODQ74542.1
   Note: Included by getModelFromHomology

66. acetyl-CoA C-acetyltransferase (r_0103), EC 2.3.1.9
   2 acetyl-CoA → acetoacetyl-CoA + CoA  (cytoplasm)
   Genes: ODQ70042.1 or ODQ73140.1 or ODQ74452.1 or ODQ76795.1
   Note: Included by getModelFromHomology

67. dihydroxyacetone kinase (r_0354), EC 2.7.1.28, 2.7.1.29
   ATP + glycerone → ADP + dihydroxyacetone phosphate + H+  (cytoplasm)
   Genes: ODQ68869.1 or ODQ69161.1 or ODQ69366.1 or ODQ69611.1 or ODQ74081.1
   Note: Included by getModelFromHomology

68. fumarase (r_0451), EC 4.2.1.2
   fumarate + H2O ⇌ (S)-malate  (mitochondrion)
   Genes: ODQ76133.1
   Note: Included by getModelFromHomology

69. malate dehydrogenase (r_0713), EC 1.1.1.37
   (S)-malate + NAD ⇌ H+ + NADH + oxaloacetate  (mitochondrion)
   Genes: ODQ71211.1 or ODQ72602.1
   Note: Included by getModelFromHomology

70. 2-methylcitrate synthase (r_0028), EC 2.3.3.1
   H2O + oxaloacetate + propionyl-CoA → 2-methylcitrate + CoA + H+  (mitochondrion)
   Genes: ODQ74140.1 or ODQ76391.1
   Note: Included by getModelFromHomology

71. malic enzyme (NAD) (r_0718), EC 1.1.1.38
   (S)-malate + NAD → CO2 + NADH + pyruvate  (mitochondrion)
   Genes: ODQ72042.1
   Note: Included by getModelFromHomology

72. malic enzyme (NADP) (r_0719), EC 1.1.1.38
   (S)-malate + NADP(+) → CO2 + NADPH + pyruvate  (mitochondrion)
   Genes: ODQ72042.1
   Note: Included by getModelFromHomology

73. glycine hydroxymethyltransferase (r_0503), EC 2.1.2.1
   L-serine + THF ⇌ 5,10-methylenetetrahydrofolate + H2O + L-glycine  (mitochondrion)
   Genes: ODQ74139.1
   Note: Included by getModelFromHomology

74. hexokinase (D-fructose:ATP) (r_0533), EC 2.7.1.1
   ATP + D-fructose → ADP + D-fructose 6-phosphate + H+  (cytoplasm)
   Genes: ODQ72957.1 or ODQ76220.1 or ODQ72957.1 or ODQ76220.1
   Note: Included by getModelFromHomology

75. hexokinase (D-glucose:ATP) (r_0534), EC 2.7.1.1, 2.7.1.2
   ATP + D-glucose → ADP + D-glucose 6-phosphate + H+  (cytoplasm)
   Genes: ODQ72957.1 or ODQ76220.1 or ODQ72957.1 or ODQ76220.1
   Note: Included by getModelFromHomology

76. hexokinase (D-mannose:ATP) (r_0535), EC 2.7.1.1
   ATP + D-mannose → ADP + D-mannose 6-phosphate + H+  (cytoplasm)
   Genes: ODQ72957.1 or ODQ76220.1 or ODQ72957.1 or ODQ76220.1
   Note: Included by getModelFromHomology

77. isocitrate dehydrogenase (NADP+), peroxisomal (r_0661), EC 1.1.1.42
   isocitrate + NADP(+) → 2-oxoglutarate + CO2 + NADPH  (peroxisome)
   Genes: ODQ71238.1
   Note: Included by getModelFromHomology

78. aspartate transaminase (r_0218), EC 2.6.1.1
   2-oxoglutarate + L-aspartate ⇌ L-glutamate + oxaloacetate  (peroxisome)
   Genes: ODQ71164.1 or ODQ72051.1
   Note: Included by getModelFromHomology

79. tyrosine transaminase (r_1065), EC 2.6.1.1
   3-(4-hydroxyphenyl)pyruvate + L-glutamate → 2-oxoglutarate + L-tyrosine  (peroxisome)
   Genes: ODQ71164.1 or ODQ72051.1
   Note: Included by getModelFromHomology

80. L-erythro-4-hydroxyglutamate:2-oxoglutarate aminotransferase (r_0683), EC 2.6.1.1
   2-oxoglutarate + erythro-4-hydroxy-L-glutamic acid → 4-hydroxy-2-oxoglutarate + L-glutamate  (peroxisome)
   Genes: ODQ71164.1 or ODQ72051.1
   Note: Included by getModelFromHomology

81. citrate synthase, peroxisomal (r_0301), EC 2.3.3.16
   acetyl-CoA + H2O + oxaloacetate → citrate + CoA + H+  (peroxisome)
   Genes: ODQ75459.1
   Note: Included by getModelFromHomology

82. malate dehydrogenase, peroxisomal (r_0715), EC 1.1.1.37
   (S)-malate + NAD ⇌ H+ + NADH + oxaloacetate  (peroxisome)
   Genes: ODQ71211.1 or ODQ72602.1
   Note: Included by getModelFromHomology

83. itaconate-CoA ligase (ADP-forming) (r_0668), EC 6.2.1.5
   ATP + CoA + itaconate ⇌ ADP + itaconyl-CoA + phosphate  (mitochondrion)
   Genes: ODQ76583.1 and ODQ74215.1
   Note: Included by getModelFromHomology

84. L-threonine deaminase (r_0692), EC 4.3.1.17, 4.3.1.19
   L-threonine → 2-oxobutanoate + ammonium  (cytoplasm)
   Genes: ODQ69765.1 or ODQ72615.1
   Note: Included by getModelFromHomology

85. L-threonine deaminase (r_0693), EC 4.3.1.19
   L-threonine → 2-oxobutanoate + ammonium  (mitochondrion)
   Genes: ODQ69765.1
   Note: Included by getModelFromHomology

86. malate synthase (r_0717), EC 2.3.3.9
   acetyl-CoA + glyoxylate + H2O → (S)-malate + CoA + H+  (peroxisome)
   Genes: ODQ71705.1
   Note: Included by getModelFromHomology

87. methylisocitrate lyase (r_0734), EC 4.1.3.30
   (2S,3R)-3-hydroxybutane-1,2,3-tricarboxylic acid → pyruvate + succinate  (mitochondrion)
   Genes: ODQ70139.1 or ODQ71547.1 or ODQ70139.1 or ODQ71547.1
   Note: Included by getModelFromHomology

88. O-acetylhomoserine (thiol)-lyase (r_0812), EC 2.5.1.47, 2.5.1.49
   methanethiol + O-acetyl-L-homoserine → acetate + H+ + L-methionine  (cytoplasm)
   Genes: ODQ74956.1
   Note: Included by getModelFromHomology

89. O-acetylhomoserine (thiol)-lyase (r_0813), EC 2.5.1.47, 2.5.1.49
   hydrogen sulfide + O-acetyl-L-homoserine → acetate + H+ + L-homocysteine  (cytoplasm)
   Genes: ODQ74956.1
   Note: Included by getModelFromHomology

90. formaldehyde dehydrogenase (r_0443), EC 1.1.1.-, 1.1.1.1, 1.1.1.284
   formaldehyde + glutathione + NAD → H+ + NADH + S-formylglutathione  (cytoplasm)
   Genes: ODQ73546.1
   Note: Included by getModelFromHomology

91. S-formylglutathione hydralase (r_0987), EC 3.1.2.12
   H2O + S-formylglutathione ⇌ formate + glutathione + H+  (cytoplasm)
   Genes: ODQ69513.1
   Note: Included by getModelFromHomology

92. formate dehydrogenase (r_0445), EC 1.2.1.2
   formate + NAD → CO2 + NADH  (cytoplasm)
   Genes: ODQ72628.1
   Note: Included by getModelFromHomology

Genes: ODQ74140.1, ODQ76391.1, ODQ76672.1, ODQ76750.1, ODQ70392.1, ODQ70042.1, ODQ73140.1, ODQ74452.1, ODQ76795.1, ODQ74542.1, ODQ70843.1, ODQ68773.1, ODQ69736.1, ODQ73546.1, ODQ71164.1, ODQ72051.1, ODQ71374.1, ODQ72377.1, ODQ73170.1, ODQ71902.1, ODQ72528.1, ODQ75459.1, ODQ74956.1, ODQ72705.1, ODQ68869.1, ODQ69161.1, ODQ69366.1, ODQ69611.1, ODQ74081.1, ODQ74427.1, ODQ72628.1, ODQ71522.1, ODQ76133.1, ODQ70167.1, ODQ75626.1, ODQ75822.1, ODQ74139.1, ODQ72966.1, ODQ76554.1, ODQ74141.1, ODQ72957.1, ODQ76220.1, ODQ68909.1, ODQ71761.1, ODQ73490.1, ODQ71238.1, ODQ70139.1, ODQ71547.1, ODQ76583.1, ODQ74215.1, ODQ72596.1, ODQ69765.1, ODQ72615.1, ODQ71211.1, ODQ72602.1, ODQ71705.1, ODQ72042.1, ODQ75488.1, ODQ68926.1, ODQ75057.1, ODQ74214.1, ODQ70964.1, ODQ76077.1, ODQ69690.1, ODQ70135.1, ODQ71930.1, ODQ76129.1, ODQ70510.1, ODQ72644.1, ODQ72647.1, ODQ71719.1, ODQ71781.1, ODQ73523.1, ODQ70549.1, ODQ74985.1, ODQ71639.1, ODQ75009.1, ODQ76269.1, ODQ74236.1, ODQ69509.1, ODQ69513.1, ODQ75171.1, ODQ68735.1, ODQ71803.1, ODQ73908.1, ODQ69158.1, ODQ69323.1, ODQ74911.1